One subsystem of EMBL GEMs Lactobacillus ruminis ATCC 27782, a genome-scale metabolic model of Lactobacillus ruminis ATCC 27782: 54 reactions and 31 genes.
The model file names no subsystems; reactions are grouped by the subsystem or pathway that their identifiers have in BiGG, VMH, KEGG or MetaCyc, so a group may be only a fragment of its pathway.

1. 4-aminobenzoate synthase, EC 4.1.3.38
   4-amino-4-deoxychorismate → 4-Aminobenzoate + H+ + Pyruvate  (cytosol)
   Genes: mltG

2. L-aspartate oxidase, EC 1.4.3.16
   L-Aspartate + O2 → H+ + Hydrogen peroxide + Iminoaspartate  (cytosol)

3. Quinolinate synthase, EC 2.5.1.72
   Dihydroxyacetone phosphate + Iminoaspartate → 2 H2O + Phosphate + Quinolinate  (cytosol)
   Genes: nadA

4. Nicotinate-nucleotide diphosphorylase (carboxylating), EC 2.4.2.19
   2 H+ + 5-Phospho-alpha-D-ribose 1-diphosphate + Quinolinate → CO2 + Nicotinate D-ribonucleotide + Diphosphate  (cytosol)
   Genes: nadC

5. Biotin synthase, EC 2.8.1.6
   Dethiobiotin + 2 Sulfur ⇌ Biotin + Hydrogen sulfide  (cytosol)

6. Dihydrofolate synthase, EC 6.3.2.17
   ATP + Dihydropteroate + L-Glutamate → ADP + 7,8-Dihydrofolate + H+ + Phosphate  (cytosol)
   Genes: LRC_RS06855

7. Dihydrofolate reductase, EC 1.5.1.3
   7,8-Dihydrofolate + H+ + NADPH ⇌ NADP+ + 5,6,7,8-Tetrahydrofolate  (cytosol)

8. GTP cyclohydrolase I, EC 3.5.4.16
   GTP + H2O → 2-Amino-4-hydroxy-6-(erythro-1,2,3-trihydroxypropyl)dihydropteridine triphosphate + Formate + H+  (cytosol)

9. Dihydroneopterin triphosphate pyrophosphatase, EC 3.6.1.67
   2-Amino-4-hydroxy-6-(erythro-1,2,3-trihydroxypropyl)dihydropteridine triphosphate + H2O → Dihydroneopterin monophosphate + H+ + Diphosphate  (cytosol)
   Genes: LRC_RS02620 or LRC_RS03045 or LRC_RS06220

10. Dihydroneopterin monophosphate dephosphorylase, EC 3.6.1.-
   Dihydroneopterin monophosphate + H2O → Dihydroneopterin + Phosphate  (cytosol)
   Genes: LRC_RS02620 or LRC_RS06220 or LRC_RS05045

11. GTP diphosphokinase, EC 2.7.6.5
   ATP + GTP → AMP + Guanosine 3'-diphosphate 5'-triphosphate + H+  (cytosol)
   Genes: yjbM or LRC_RS06115

12. Guanosine-5'-triphosphate,3'-diphosphate diphosphatase, EC 3.6.1.40
   Guanosine 3'-diphosphate 5'-triphosphate + H2O → H+ + Phosphate + Guanosine 3',5'-bis(diphosphate)  (cytosol)
   Genes: LRC_RS06945

13. Guanosine-3',5'-bis(diphosphate) 3'-diphosphatase, EC 3.1.7.2
   H2O + Guanosine 3',5'-bis(diphosphate) → GDP + Diphosphate  (cytosol)

14. Hydroxyethylthiazole kinase, EC 2.7.1.50
   4-Methyl-5-(2-hydroxyethyl)-thiazole + ATP → 4-Methyl-5-(2-phosphoethyl)-thiazole + ADP + H+  (cytosol)

15. Thiamine-phosphate diphosphorylase, EC 2.5.1.3
   2-Methyl-4-amino-5-hydroxymethylpyrimidine diphosphate + 4-Methyl-5-(2-phosphoethyl)-thiazole + H+ → Diphosphate + Thiamin monophosphate  (cytosol)

16. Thiamine-phosphate kinase, EC 2.7.4.16
   ATP + Thiamin monophosphate → ADP + Thiamine diphosphate  (cytosol)

17. Hydroxymethylpyrimidine kinase (ATP), EC 2.7.1.49
   4-Amino-5-hydroxymethyl-2-methylpyrimidine + ATP → 4-Amino-2-methyl-5-phosphomethylpyrimidine + ADP + H+  (cytosol)
   Genes: LRC_RS00190

18. Phosphomethylpyrimidine kinase, EC 2.7.4.7
   4-Amino-2-methyl-5-phosphomethylpyrimidine + ATP → 2-Methyl-4-amino-5-hydroxymethylpyrimidine diphosphate + ADP  (cytosol)
   Genes: LRC_RS00190

19. 2-Methyl-4-amino-5-hydroxymethylpyrimidine diphosphatase
   2-Methyl-4-amino-5-hydroxymethylpyrimidine diphosphate + H2O → 4-Amino-2-methyl-5-phosphomethylpyrimidine + H+ + Phosphate  (cytosol)
   Genes: yidA

20. Isopentenyl-diphosphate D-isomerase, EC 5.3.3.2
   Isopentenyl diphosphate ⇌ Dimethylallyl diphosphate  (cytosol)
   Genes: WP_080876818.1

21. Dimethylallyltranstransferase, EC 2.5.1.1
   Dimethylallyl diphosphate + Isopentenyl diphosphate → Geranyl diphosphate + Diphosphate  (cytosol)
   Genes: LRC_RS04495

22. Geranyltranstransferase, EC 2.5.1.10
   Geranyl diphosphate + Isopentenyl diphosphate → Farnesyl diphosphate + Diphosphate  (cytosol)
   Genes: LRC_RS04495

23. Octaprenyl pyrophosphate synthase, EC 2.5.1.90
   Farnesyl diphosphate + 5 Isopentenyl diphosphate → All-trans-Octaprenyl diphosphate + 5 Diphosphate  (cytosol)

24. 1,4-dihydroxy-2-naphthoate octaprenyltransferase
   1,4-Dihydroxy-2-naphthoate + All-trans-Octaprenyl diphosphate → 2-Demethylmenaquinone 8 + CO2 + H+ + Diphosphate  (cytosol)

25. Lipoyl(octanoyl) transferase
   H+ + Octanoyl-ACP (n-C8:0ACP) → Acyl carrier protein + Octanoate (protein bound)  (cytosol)

26. Lipoate synthase
   [4Fe-4S] iron-sulfur cluster + 2 S-Adenosyl-L-methionine + H+ + NAD+ + Octanoate (protein bound) → [2Fe-2S] iron-sulfur cluster + 2 5'-Deoxyadenosine + 2 Fe2+ + Lipoate (protein bound) + 2 L-Methionine + NADH  (cytosol)

27. Biotin synthase
   [2Fe-2S] iron-sulfur cluster + S-Adenosyl-L-methionine + Dethiobiotin → [2Fe-1S] desulfurated iron-sulfur cluster + Biotin + 5'-Deoxyadenosine + H+ + L-Methionine  (cytosol)

28. ISC [2Fe-2S] regeneration
   [2Fe-1S] desulfurated iron-sulfur cluster + IscS with bound sulfur + IscU scaffold protein → 4 H+ + IscS sulfur acceptor protein + IscU with bound [2Fe-2S] cluster  (cytosol)
   Genes: LRC_RS06665 and sufU

29. ISC Cysteine desulfuration
   L-Cysteine + IscS sulfur acceptor protein → L-Alanine + IscS with bound sulfur  (cytosol)
   Genes: LRC_RS06665

30. ISC [2Fe-2S] Synthesis II
   FADH2 + 2 Fe2+ + 2 IscS with bound sulfur + IscU with bound [2Fe-2S] cluster → FAD + 6 H+ + 2 IscS sulfur acceptor protein + IscU with two bound [2Fe-2S] clusters  (cytosol)
   Genes: LRC_RS06665 and sufU

31. ISC [4Fe-4S] Reduction
   FADH2 + 2 H+ + IscU with two bound [2Fe-2S] clusters → FAD + IscU with bound [4Fe-4S] cluster  (cytosol)
   Genes: LRC_RS06665 and sufU

32. ISC [4Fe-4S] Transfer
   4 H+ + IscU with bound [4Fe-4S] cluster → [4Fe-4S] iron-sulfur cluster + IscU scaffold protein  (cytosol)
   Genes: LRC_RS06665 and sufU

33. ISC [2Fe-2S] Transfer
   4 H+ + IscU with bound [2Fe-2S] cluster → [2Fe-2S] iron-sulfur cluster + IscU scaffold protein  (cytosol)
   Genes: LRC_RS06665 and sufU

34. 5'-deoxyadenosine nuclosidase
   5'-Deoxyadenosine + H2O → 5'-deoxyribose + Adenine  (cytosol)
   Genes: LRC_RS06670

35. NAD diphosphatase, EC 3.6.1.9
   H2O + NAD+ → AMP + 2 H+ + NMN  (cytosol)
   Genes: ligA

36. Nicotinamide-nucleotide adenylyltransferase, EC 2.7.7.18
   ATP + H+ + NMN → NAD+ + Diphosphate  (cytosol)
   Genes: WP_014073542.1

37. NAD kinase, EC 2.7.1.23
   ATP + NAD+ → ADP + H+ + NADP+  (cytosol)
   Genes: LRC_RS04200

38. NADP phosphatase, EC 3.1.3.-
   H2O + NADP+ → NAD+ + Phosphate  (cytosol)

39. NAD synthase (nh3), EC 6.3.1.5
   ATP + Deamino-NAD+ + Ammonium → AMP + H+ + NAD+ + Diphosphate  (cytosol)
   Genes: nadE

40. Nicotinamidase, EC 3.5.1.19
   H2O + Nicotinamide → Nicotinate + Ammonium  (cytosol)
   Genes: LRC_RS01465

41. Naphthoate synthase, EC 4.1.3.36
   O-Succinylbenzoyl-CoA → CoA + 1,4-Dihydroxy-2-naphthoate  (cytosol)

42. Pantothenate kinase, EC 2.7.1.33
   ATP + (R)-Pantothenate → D-4'-Phosphopantothenate + ADP + H+  (cytosol)
   Genes: coaA

43. Phosphopantothenate-cysteine ligase, EC 6.3.2.5
   D-4'-Phosphopantothenate + CTP + L-Cysteine → N-((R)-4-Phosphopantothenoyl)-L-cysteine + CMP + H+ + Diphosphate  (cytosol)
   Genes: coaBC

44. Phosphopantothenoylcysteine decarboxylase, EC 4.1.1.36
   N-((R)-4-Phosphopantothenoyl)-L-cysteine + H+ → CO2 + Pantetheine 4'-phosphate  (cytosol)
   Genes: coaBC

45. Pantetheine-phosphate adenylyltransferase, EC 2.7.7.3
   ATP + H+ + Pantetheine 4'-phosphate → Dephospho-CoA + Diphosphate  (cytosol)
   Genes: coaD

46. Dephospho-CoA kinase, EC 2.7.1.24
   ATP + Dephospho-CoA → ADP + CoA + H+  (cytosol)
   Genes: coaE

47. Riboflavin kinase, EC 2.7.1.26
   ATP + Riboflavin → ADP + FMN + H+  (cytosol)
   Genes: ribF

48. FMN adenylyltransferase, EC 2.7.7.2
   ATP + FMN + H+ → FAD + Diphosphate  (cytosol)
   Genes: ribF

49. 4-Hydroxy-L-threonine kinase, EC 2.7.1
   4-Hydroxy-L-threonine + ATP → ADP + H+ + O-Phospho-4-hydroxy-L-threonine  (cytosol)

50. 4-Hydroxy-L-threonine synthase, EC 4.2.3.1
   H2O + O-Phospho-4-hydroxy-L-threonine → 4-Hydroxy-L-threonine + Phosphate  (cytosol)
   Genes: thrC

51. Hypothetical enyme, EC 3.1.3.74
   H2O + Pyridoxamine 5'-phosphate → Phosphate + Pyridoxamine  (cytosol)
   Genes: LRC_RS07645

52. Pyridoxamine kinase, EC 2.7.1.35
   ATP + Pyridoxamine → ADP + H+ + Pyridoxamine 5'-phosphate  (cytosol)

53. Pyridoxine 5-phosphate phosphatase, EC 3.1.3.74
   H2O + Pyridoxine 5'-phosphate → Phosphate + Pyridoxine  (cytosol)
   Genes: LRC_RS03490 or LRC_RS07645

54. Pyridoxine kinase, EC 2.7.1.35
   ATP + Pyridoxine → ADP + H+ + Pyridoxine 5'-phosphate  (cytosol)

Genes: yidA, thrC, LRC_RS06670, mltG, LRC_RS06855, LRC_RS04495, LRC_RS02620, LRC_RS06220, LRC_RS05045, LRC_RS03045, coaE, ribF, LRC_RS06945, yjbM, LRC_RS06115, LRC_RS00190, LRC_RS07645, LRC_RS06665, sufU, WP_080876818.1, ligA, LRC_RS04200, nadE, WP_014073542.1, LRC_RS01465, nadC, LRC_RS03490, coaA, coaBC, coaD, nadA

Subsystem: Cofactor and Prosthetic Group Biosynthesis